Metabolic pathways - Macrococcus equi (part 3 of 3)
KEGG pathway maeq01100
Organism: Macrococcus equi (Prokaryotes > Bacteria > Bacilli > Macrococcus)
The steps and any description are KEGG's general ones. This genome's genes are matched to them by orthology.
Only part of this genome's gene assignments is listed here.

## Further reactions
- Nitrite <=> Ammonia. Ammonia + 3 NADP+ + 2 H2O <=> Nitrite + 3 NADPH + 3 H+ (R00789, EC 1.7.1.4). Catalysed by nitrite reductase [NAD(P)H] large subunit: nirB.
- Nitrate <=> Nitrite. Nitrate + Hydroquinone <=> Nitrite + Quinone + H2O (R09497, EC 1.7.5.1). Catalysed by nitrate reductase / nitrite oxidoreductase, beta subunit: narH; nitrate reductase gamma subunit: narI.
- Starch <=> D-Glucose 1-phosphate. Starch + Orthophosphate <=> Amylose + D-Glucose 1-phosphate (R02111, EC 2.4.1.1). Catalysed by pullulanase: pulA (ACMGE4_06140).
- UDP-N-acetyl-alpha-D-glucosamine <=> UDP-N-acetyl-D-mannosamine (R00420, EC 5.1.3.14). Catalysed by UDP-N-acetylglucosamine 2-epimerase (non-hydrolysing): wecB (ACMGE4_00345).
- D-Ribose 5-phosphate + D-Glyceraldehyde 3-phosphate + L-Glutamine <=> Pyridoxal phosphate. D-Ribose 5-phosphate + D-Glyceraldehyde 3-phosphate + L-Glutamine <=> Pyridoxal phosphate + L-Glutamate + 3 H2O + Orthophosphate (R10089, EC 4.3.3.6). Catalysed by pyridoxal 5'-phosphate synthase pdxS subunit: pdxS (ACMGE4_11815); pyridoxal 5'-phosphate synthase pdxT subunit: pdxT (ACMGE4_11820).
- 2-Oxoadipate <=> Glutaryl-CoA. 2-Oxoadipate + CoA + NAD+ <=> Glutaryl-CoA + CO2 + NADH + H+ (R01933, EC 1.2.1.-). Catalysed by dihydrolipoyl dehydrogenase: lpdA; 2-oxoglutarate dehydrogenase E2 component (dihydrolipoamide succinyltransferase): odhB.
- Malonyl-[acyl-carrier protein] + Hexadecanoyl-[acp] <=> 3-Oxostearoyl-[acp]. Hexadecanoyl-[acp] + Malonyl-[acyl-carrier protein] <=> 3-Oxostearoyl-[acp] + Acyl-carrier protein + CO2 (R07762, EC 2.3.1.179). Catalysed by 3-oxoacyl-[acyl-carrier-protein] synthase II: fabF.
- (2E)-Octadecenoyl-[acp] <=> Octadecanoyl-[acyl-carrier protein]. (2E)-Octadecenoyl-[acp] + NADH + H+ <=> Octadecanoyl-[acyl-carrier protein] + NAD+ (R07765, EC 1.3.1.9). Catalysed by enoyl-[acyl-carrier protein] reductase I: fabI.
- Retinol <=> Retinal. Retinol + NAD+ <=> Retinal + NADH + H+ (R02124, EC 1.1.1.1). Catalysed by S-(hydroxymethyl)glutathione dehydrogenase / alcohol dehydrogenase: ACMGE4_10870.
- CoA <=> Acyl-carrier protein. CoA + Apo-[acyl-carrier protein] <=> Adenosine 3',5'-bisphosphate + Acyl-carrier protein (R01625, EC 2.7.8.7). Catalysed by holo-[acyl-carrier protein] synthase: acpS (ACMGE4_00515).
- Propanoyl-CoA <=> Propanoyl phosphate. Propanoyl-CoA + Orthophosphate <=> Propanoyl phosphate + CoA (R00921, EC 2.3.1.8). Catalysed by phosphate acetyltransferase: pta.
- L-Glutamate <=> L-Glutamine. L-Glutamine + H2O <=> L-Glutamate + Ammonia (R00256, EC 3.5.1.2, 6.3.5.5). Catalysed by carbamoyl-phosphate synthase large subunit: carB; carbamoyl-phosphate synthase small subunit: carA; phosphoribosylformylglycinamidine synthase subunit PurQ / glutaminase: purQ.
- L-Glutamate <=> D-Glutamate (R00260, EC 5.1.1.3). Catalysed by glutamate racemase: racE (ACMGE4_03125).
- (4R)-4-Hydroxy-2-oxoglutarate <=> L-erythro-4-Hydroxyglutamate. L-erythro-4-Hydroxyglutamate + 2-Oxoglutarate <=> (4R)-4-Hydroxy-2-oxoglutarate + L-Glutamate (R05052, EC 2.6.1.1). Catalysed by aspartate aminotransferase: ACMGE4_04405.
- (4R)-4-Hydroxy-2-oxoglutarate <=> L-erythro-4-Hydroxyglutamate. D-Aspartate + (4R)-4-Hydroxy-2-oxoglutarate <=> Oxaloacetate + L-erythro-4-Hydroxyglutamate (R05053, EC 2.6.1.21). Catalysed by D-alanine transaminase: dat (ACMGE4_02480).
- Pyridoxine <=> Pyridoxine phosphate. ATP + Pyridoxine <=> ADP + Pyridoxine phosphate (R01909, EC 2.7.1.35). Catalysed by pyridoxine kinase: thiD (ACMGE4_12080).
- Acetate <=> Acetyl adenylate. ATP + Acetate <=> Diphosphate + Acetyl adenylate (R00316, EC 6.2.1.1). Catalysed by acetyl-CoA synthetase: acsA.
- Acetyl adenylate <=> Acetyl-CoA. Acetyl adenylate + CoA <=> AMP + Acetyl-CoA (R00236, EC 6.2.1.1). Catalysed by acetyl-CoA synthetase: acsA.
- Acetyl phosphate <=> Acetate. Acetyl phosphate + H2O <=> Acetate + Orthophosphate (R00317, EC 3.6.1.7). Catalysed by acylphosphatase: ACMGE4_04680.
- Pyruvate <=> Acetyl-CoA. Pyruvate + CoA + NAD+ <=> Acetyl-CoA + CO2 + NADH + H+ (R00209, EC 1.2.1.104). Catalysed by pyruvate dehydrogenase E1 component subunit alpha: pdhA (ACMGE4_06525); dihydrolipoyl dehydrogenase: lpdA; pyruvate dehydrogenase E2 component (dihydrolipoyllysine-residue acetyltransferase): ACMGE4_06515.
- Pyruvate <=> Acetyl-CoA. Acetyl-CoA + Formate <=> CoA + Pyruvate (R00212, EC 2.3.1.54). Catalysed by formate C-acetyltransferase: pflB (ACMGE4_08045).
- Pyruvate <=> (S)-Lactate. (S)-Lactate + NAD+ <=> Pyruvate + NADH + H+ (R00703, EC 1.1.1.27). Catalysed by L-lactate dehydrogenase: ACMGE4_10945.
- L-Cysteate <=> 3-Sulfopyruvate. L-Cysteate + 2-Oxoglutarate <=> 3-Sulfopyruvate + L-Glutamate (R02433, EC 2.6.1.1). Catalysed by aspartate aminotransferase: ACMGE4_04405.
- Pyruvate <=> D-Alanine. D-Alanine + 2-Oxoglutarate <=> Pyruvate + D-Glutamate (R01148, EC 2.6.1.21). Catalysed by D-alanine transaminase: dat.
- D-Alanine <=> O-D-Alanyl-poly(ribitol phosphate). ATP + D-Alanine + Poly(ribitol phosphate) <=> AMP + Diphosphate + O-D-Alanyl-poly(ribitol phosphate) (R02718, EC 6.1.1.13). Catalysed by D-alanine--poly(phosphoribitol) ligase subunit 1: dltA (ACMGE4_07355); D-alanine--poly(phosphoribitol) ligase subunit 2: dltC (ACMGE4_07345).
- Pyruvate <=> D-Alanine. D-Amino acid + Pyruvate <=> 2-Oxo acid + D-Alanine (R01344, EC 2.6.1.21). Catalysed by D-alanine transaminase: dat.
- 3-Sulfinylpyruvate <=> 3-Sulfino-L-alanine. 3-Sulfino-L-alanine + 2-Oxoglutarate <=> 3-Sulfinylpyruvate + L-Glutamate (R02619, EC 2.6.1.1). Catalysed by aspartate aminotransferase: ACMGE4_04405.
- Mercaptopyruvate <=> L-Cysteine. L-Cysteine + 2-Oxoglutarate <=> Mercaptopyruvate + Glutamate (R00896, EC 2.6.1.1). Catalysed by aspartate aminotransferase: ACMGE4_04405.
- Phosphoenolpyruvate <=> Pyruvate. Nucleoside triphosphate + Pyruvate <=> NDP + Phosphoenolpyruvate (R02320, EC 2.7.1.40). Catalysed by pyruvate kinase: pyk.
- 2-Oxoglutarate <=> Succinyl-CoA. 2-Oxoglutarate + CoA + NAD+ <=> Succinyl-CoA + CO2 + NADH + H+ (R08549, EC 1.2.1.105). Catalysed by dihydrolipoyl dehydrogenase: lpdA; 2-oxoglutarate dehydrogenase E2 component (dihydrolipoamide succinyltransferase): odhB.
- D-Glutamate <=> D-Glutamine. D-Glutamine + H2O <=> D-Glutamate + Ammonia (R01579, EC 3.5.1.2). Catalysed by phosphoribosylformylglycinamidine synthase subunit PurQ / glutaminase: purQ.
- 2-Hydroxy-6-oxoocta-2,4,7-trienoate <=> 3-Vinylcatechol. 3-Vinylcatechol + Oxygen <=> 2-Hydroxy-6-oxoocta-2,4,7-trienoate (R05404, EC 1.13.11.2). Catalysed by catechol 2,3-dioxygenase: ACMGE4_10800.
- D-Phenylalanine <=> Phenylpyruvate. D-Phenylalanine + 2-Oxoglutarate <=> Phenylpyruvate + D-Glutamate (R01582, EC 2.6.1.21). Catalysed by D-alanine transaminase: dat.
- Itaconate <=> Itaconyl-CoA. ATP + Itaconate + CoA <=> ADP + Orthophosphate + Itaconyl-CoA (R02404, EC 6.2.1.5). Catalysed by succinyl-CoA synthetase alpha subunit: sucD; succinyl-CoA synthetase beta subunit: sucC.
- Glycerone phosphate <=> Methylglyoxal. Glycerone phosphate <=> Methylglyoxal + Orthophosphate (R01016, EC 4.2.3.3). Catalysed by methylglyoxal synthase: mgsA (ACMGE4_04380).
- Guanosine 3'-diphosphate 5'-triphosphate <=> Guanosine 3',5'-bis(diphosphate). Guanosine 3'-diphosphate 5'-triphosphate + H2O <=> Guanosine 3',5'-bis(diphosphate) + Orthophosphate (R03409, EC 3.6.1.11, 3.6.1.40). Catalysed by exopolyphosphatase / guanosine-5'-triphosphate,3'-diphosphate pyrophosphatase: ppx (ACMGE4_01655).
- GDP <=> GTP. GTP + Pyruvate <=> GDP + Phosphoenolpyruvate (R00430, EC 2.7.1.40). Catalysed by pyruvate kinase: pyk.
- Guanine <=> GMP. GMP + Diphosphate <=> Guanine + 5-Phospho-alpha-D-ribose 1-diphosphate (R01229, EC 2.4.2.8). Catalysed by hypoxanthine phosphoribosyltransferase: hpt (ACMGE4_11695).
- Xanthine <=> Xanthosine 5'-phosphate. Xanthosine 5'-phosphate + Diphosphate <=> Xanthine + 5-Phospho-alpha-D-ribose 1-diphosphate (R02142, EC 2.4.2.8). Catalysed by hypoxanthine phosphoribosyltransferase: hpt.
- Xanthosine <=> Xanthine. Xanthosine + Orthophosphate <=> Xanthine + alpha-D-Ribose 1-phosphate (R02297, EC 2.4.2.1). Catalysed by purine-nucleoside phosphorylase: deoD.
- Deoxyguanosine <=> Guanine. Deoxyguanosine + Orthophosphate <=> Guanine + 2-Deoxy-D-ribose 1-phosphate (R01969, EC 2.4.2.1). Catalysed by purine-nucleoside phosphorylase: deoD.
- GTP <=> dGTP. GTP + Formate <=> dGTP + CO2 + H2O (R11633, EC 1.1.98.6). Catalysed by ribonucleoside-triphosphate reductase (formate): nrdD (ACMGE4_12340).
- Tetrahydrofolate <=> 10-Formyltetrahydrofolate. L-Methionyl-tRNA + 10-Formyltetrahydrofolate <=> Tetrahydrofolate + N-Formylmethionyl-tRNA (R03940, EC 2.1.2.9). Catalysed by methionyl-tRNA formyltransferase: fmt (ACMGE4_05775).
- Tetrahydrofolate <=> 5,10-Methenyltetrahydrofolate. 5'-Phosphoribosylglycinamide + 5,10-Methenyltetrahydrofolate + H2O <=> 5'-Phosphoribosyl-N-formylglycinamide + Tetrahydrofolate (R04326, EC 2.1.2.2). Catalysed by phosphoribosylglycinamide formyltransferase 1: purN.
- Adenosine <=> Adenine. Adenosine + Orthophosphate <=> Adenine + alpha-D-Ribose 1-phosphate (R01561, EC 2.4.2.1). Catalysed by purine-nucleoside phosphorylase: deoD.
- dATP <=> dADP. dATP + Pyruvate <=> dADP + Phosphoenolpyruvate (R01138, EC 2.7.1.40). Catalysed by pyruvate kinase: pyk.
- Deoxyadenosine <=> Adenine. Deoxyadenosine + Orthophosphate <=> Adenine + 2-Deoxy-D-ribose 1-phosphate (R02557, EC 2.4.2.1). Catalysed by purine-nucleoside phosphorylase: deoD.
- ATP <=> dATP. ATP + Formate <=> dATP + CO2 + H2O (R11634, EC 1.1.98.6). Catalysed by ribonucleoside-triphosphate reductase (formate): nrdD.
- Hypoxanthine <=> Deoxyinosine. Deoxyinosine + Orthophosphate <=> Hypoxanthine + 2-Deoxy-D-ribose 1-phosphate (R02748, EC 2.4.2.1). Catalysed by purine-nucleoside phosphorylase: deoD.
- IMP <=> Hypoxanthine. IMP + Diphosphate <=> Hypoxanthine + 5-Phospho-alpha-D-ribose 1-diphosphate (R01132, EC 2.4.2.8). Catalysed by hypoxanthine phosphoribosyltransferase: hpt.
- IMP <=> GMP. IMP + Ammonia + NADP+ <=> GMP + NADPH + H+ (R01134, EC 1.7.1.7). Catalysed by GMP reductase: guaC (ACMGE4_05065), guaC (ACMGE4_10925).
- Dimethylallyl diphosphate <=> tRNA containing 6-isopentenyladenosine. Dimethylallyl diphosphate + tRNA adenine <=> Diphosphate + tRNA containing 6-isopentenyladenosine (R01122, EC 2.5.1.75). Catalysed by tRNA dimethylallyltransferase: miaA (ACMGE4_05175).
- 2-Oxobutanoate <=> Propanoyl-CoA. 2-Oxobutanoate + CoA <=> Propanoyl-CoA + Formate (R06987, EC 2.3.1.54). Catalysed by formate C-acetyltransferase: pflB.
- D-Fructose 1-phosphate <=> Glycerone phosphate. D-Fructose 1-phosphate <=> Glycerone phosphate + D-Glyceraldehyde (R02568, EC 4.1.2.13). Catalysed by fructose-bisphosphate aldolase, class II: fdaB.
- D-Fructose 1-phosphate <=> D-Fructose 1,6-bisphosphate. ATP + D-Fructose 1-phosphate <=> ADP + D-Fructose 1,6-bisphosphate (R13203, EC 2.7.1.56). Catalysed by 1-phosphofructokinase: pfkB (ACMGE4_07925).
- alpha-D-Glucose 6-phosphate <=> alpha-D-Glucose. Protein N(pi)-phospho-L-histidine + D-Glucose <=> Protein histidine + alpha-D-Glucose 6-phosphate (R02738, EC 2.7.1.199). Catalysed by glucose PTS system EIICBA or EIICB component: ptsG (ACMGE4_04910).
- Cytidine <=> Uridine. Cytidine + H2O <=> Uridine + Ammonia (R01878, EC 3.5.4.5). Catalysed by cytidine deaminase: cdd (ACMGE4_03670).
- CMP <=> Cytidine. ATP + Cytidine <=> ADP + CMP (R00513, EC 2.7.1.48). Catalysed by uridine kinase: udk (ACMGE4_03485).
- CMP <=> Cytidine. UTP + Cytidine <=> UDP + CMP (R00516). Catalysed by uridine kinase: udk.
- CMP <=> Cytidine. GTP + Cytidine <=> GDP + CMP (R00517, EC 2.7.1.48). Catalysed by uridine kinase: udk.
- CMP <=> Cytidine. dATP + Cytidine <=> dADP + CMP (R01548). Catalysed by uridine kinase: udk.
- CMP <=> Cytidine. dGTP + Cytidine <=> dGDP + CMP (R02091). Catalysed by uridine kinase: udk.
- CMP <=> Cytidine. dCTP + Cytidine <=> dCDP + CMP (R02371). Catalysed by uridine kinase: udk.
- CMP <=> Cytidine. dUTP + Cytidine <=> dUDP + CMP (R02372). Catalysed by uridine kinase: udk.
- CDP <=> CMP. ATP + CMP <=> ADP + CDP (R00512, EC 2.7.4.25). Catalysed by CMP/dCMP kinase: cmk (ACMGE4_04260).
- dUDP <=> dUMP. ATP + dUMP <=> ADP + dUDP (R02098, EC 2.7.4.9). Catalysed by dTMP kinase: tmk.
- dUTP <=> UTP. UTP + Formate <=> dUTP + CO2 + H2O (R11635, EC 1.1.98.6). Catalysed by ribonucleoside-triphosphate reductase (formate): nrdD.
- CTP <=> dCTP. CTP + Formate <=> dCTP + CO2 + H2O (R11636, EC 1.1.98.6). Catalysed by ribonucleoside-triphosphate reductase (formate): nrdD.
- D-Lysine <=> 6-Amino-2-oxohexanoate. D-Lysine + 2-Oxo acid <=> 6-Amino-2-oxohexanoate + D-Amino acid (R02851, EC 2.6.1.21). Catalysed by D-alanine transaminase: dat.
- L-Serine <=> 5,10-Methylenetetrahydromethanopterin. L-Serine + 5,6,7,8-Tetrahydromethanopterin <=> 5,10-Methylenetetrahydromethanopterin + Glycine + H2O (R09099, EC 2.1.2.1). Catalysed by glycine hydroxymethyltransferase: glyA.
- Uroporphyrinogen I <=> Coproporphyrinogen I. Uroporphyrinogen I <=> Coproporphyrinogen I + 4 CO2 (R04972, EC 4.1.1.37). Catalysed by uroporphyrinogen decarboxylase: hemE.
- Heme <=> Heme O. Heme + H2O + trans,trans-Farnesyl diphosphate <=> Heme O + Diphosphate (R07411, EC 2.5.1.141). Catalysed by heme o synthase: cyoE (ACMGE4_06405).
- Hydroxyproline <=> L-1-Pyrroline-3-hydroxy-5-carboxylate. Hydroxyproline + NAD+ <=> L-1-Pyrroline-3-hydroxy-5-carboxylate + NADH + H+ (R03291, EC 1.5.1.2). Catalysed by pyrroline-5-carboxylate reductase: proC.
- Hydroxyproline <=> L-1-Pyrroline-3-hydroxy-5-carboxylate. Hydroxyproline + NADP+ <=> L-1-Pyrroline-3-hydroxy-5-carboxylate + NADPH + H+ (R03293, EC 1.5.1.2). Catalysed by pyrroline-5-carboxylate reductase: proC.
- alpha-D-Ribose 1-phosphate <=> D-Ribose 5-phosphate (R01057, EC 5.4.2.7). Catalysed by phosphopentomutase: deoB (ACMGE4_00155).
- UMP <=> Uracil. UMP + Diphosphate <=> Uracil + 5-Phospho-alpha-D-ribose 1-diphosphate (R00966, EC 2.4.2.9). Catalysed by uracil phosphoribosyltransferase: upp (ACMGE4_00340); pyrimidine operon attenuation protein / uracil phosphoribosyltransferase: pyrR (ACMGE4_06200).
- UMP <=> Uridine. UTP + Uridine <=> UDP + UMP (R00967). Catalysed by uridine kinase: udk.
- UMP <=> Uridine. GTP + Uridine <=> GDP + UMP (R00968, EC 2.7.1.48). Catalysed by uridine kinase: udk.
- UMP <=> Uridine. ITP + Uridine <=> IDP + UMP (R00970). Catalysed by uridine kinase: udk.
- UMP <=> Uridine. dGTP + Uridine <=> dGDP + UMP (R01880). Catalysed by uridine kinase: udk.
- UMP <=> Uridine. dTTP + Uridine <=> dTDP + UMP (R02097). Catalysed by uridine kinase: udk.
- UMP <=> Uridine. dCTP + Uridine <=> dCDP + UMP (R02327). Catalysed by uridine kinase: udk.
- UMP <=> Uridine. dUTP + Uridine <=> dUDP + UMP (R02332). Catalysed by uridine kinase: udk.
- Thiamin diphosphate <=> Thiamin monophosphate. Thiamin diphosphate + H2O <=> Thiamin monophosphate + Orthophosphate (R00615, EC 3.6.1.-). Catalysed by ribosome biogenesis GTPase / thiamine phosphate phosphatase: rsgA.
- UDP-N-acetylmuramoyl-L-alanyl-D-glutamyl-6-carboxy-L-lysyl-D-alanyl-D-alanine <=> Undecaprenyl-diphospho-N-acetylmuramoyl-L-alanyl-D-glutamyl-meso-2,6-diaminopimeloyl-D-alanyl-D-alanine. UDP-N-acetylmuramoyl-L-alanyl-D-glutamyl-6-carboxy-L-lysyl-D-alanyl-D-alanine + di-trans,poly-cis-Undecaprenyl phosphate <=> UMP + Undecaprenyl-diphospho-N-acetylmuramoyl-L-alanyl-D-glutamyl-meso-2,6-diaminopimeloyl-D-alanyl-D-alanine (R05630, EC 2.7.8.13). Catalysed by phospho-N-acetylmuramoyl-pentapeptide-transferase: mraY (ACMGE4_06270).
- Nicotinate D-ribonucleoside <=> Nicotinate. Nicotinate D-ribonucleoside + Orthophosphate <=> Nicotinate + alpha-D-Ribose 1-phosphate + H+ (R02295, EC 2.4.2.1). Catalysed by purine-nucleoside phosphorylase: deoD.
- dGDP <=> dGTP. dGTP + Pyruvate <=> dGDP + Phosphoenolpyruvate (R01858, EC 2.7.1.40). Catalysed by pyruvate kinase: pyk.
- dGDP <=> dGMP. ATP + dGMP <=> ADP + dGDP (R02090, EC 2.7.4.8). Catalysed by guanylate kinase: gmk.
- dCDP <=> dCMP. ATP + dCMP <=> ADP + dCDP (R01665, EC 2.7.4.25). Catalysed by CMP/dCMP kinase: cmk.
- L-Alanine <=> Pyruvate. L-Alanine + NAD+ + H2O <=> Pyruvate + Ammonia + NADH + H+ (R00396, EC 1.4.1.1). Catalysed by alanine dehydrogenase: ald (ACMGE4_02785).
- L-Alanine <=> D-Alanine (R00401, EC 5.1.1.1). Catalysed by alanine racemase: alr (ACMGE4_00520).
- 2,3-Dihydroxytoluene <=> 2-Hydroxy-6-keto-2,4-heptadienoate. 2,3-Dihydroxytoluene + Oxygen <=> 2-Hydroxy-6-keto-2,4-heptadienoate (R04089, EC 1.13.11.2). Catalysed by catechol 2,3-dioxygenase: ACMGE4_10800.
- Formate <=> CO2. Formate + NAD+ <=> H+ + CO2 + NADH (R00519, EC 1.17.1.9). Catalysed by formate dehydrogenase major subunit: fdhF (ACMGE4_09435).
- D-Arginine <=> 5-Guanidino-2-oxopentanoate. D-Arginine + 2-Oxo acid <=> 5-Guanidino-2-oxopentanoate + D-Amino acid (R02924, EC 2.6.1.21). Catalysed by D-alanine transaminase: dat.
- Pyridoxamine phosphate <=> Pyridoxamine. ATP + Pyridoxamine <=> ADP + Pyridoxamine phosphate (R02493, EC 2.7.1.35). Catalysed by pyridoxine kinase: thiD.
- D-Gluconic acid <=> 6-Phospho-D-gluconate. ATP + D-Gluconic acid <=> ADP + 6-Phospho-D-gluconate (R01737, EC 2.7.1.12). Catalysed by gluconokinase: gntK (ACMGE4_08225).
- O-Phospho-L-serine <=> L-Cysteine. O-Phospho-L-serine + Hydrogen sulfide <=> L-Cysteine + Orthophosphate (R07274, EC 2.5.1.47). Catalysed by cysteine synthase: cysK.
- S-(Hydroxymethyl)glutathione <=> S-Formylglutathione. S-(Hydroxymethyl)glutathione + NAD+ <=> S-Formylglutathione + NADH + H+ (R06983, EC 1.1.1.284). Catalysed by S-(hydroxymethyl)glutathione dehydrogenase / alcohol dehydrogenase: ACMGE4_10870.
- Propanoate <=> Propanoyl-CoA. ATP + Propanoate + CoA <=> AMP + Diphosphate + Propanoyl-CoA (R00925, EC 6.2.1.1). Catalysed by acetyl-CoA synthetase: acsA.
- D-Tagatose 6-phosphate <=> D-Tagatose 1,6-bisphosphate. D-Tagatose 6-phosphate + ATP <=> D-Tagatose 1,6-bisphosphate + ADP (R03236, EC 2.7.1.11). Catalysed by 6-phosphofructokinase 1: pfkA.
- D-Tagatose 6-phosphate <=> D-Tagatose 1,6-bisphosphate. CTP + D-Tagatose 6-phosphate <=> CDP + D-Tagatose 1,6-bisphosphate (R03237, EC 2.7.1.11). Catalysed by 6-phosphofructokinase 1: pfkA.
- D-Tagatose 6-phosphate <=> D-Tagatose 1,6-bisphosphate. UTP + D-Tagatose 6-phosphate <=> UDP + D-Tagatose 1,6-bisphosphate (R03238, EC 2.7.1.11). Catalysed by 6-phosphofructokinase 1: pfkA.
- D-Tagatose 6-phosphate <=> D-Tagatose 1,6-bisphosphate. ITP + D-Tagatose 6-phosphate <=> IDP + D-Tagatose 1,6-bisphosphate (R03239, EC 2.7.1.11). Catalysed by 6-phosphofructokinase 1: pfkA.
- 3,4-Dihydroxymandelaldehyde <=> 3,4-Dihydroxyphenylethyleneglycol. 3,4-Dihydroxyphenylethyleneglycol + NAD+ <=> 3,4-Dihydroxymandelaldehyde + NADH + H+ (R04880, EC 1.1.1.1). Catalysed by S-(hydroxymethyl)glutathione dehydrogenase / alcohol dehydrogenase: ACMGE4_10870.
- sn-Glycerol 3-phosphate <=> Glycerol. ATP + Glycerol <=> ADP + sn-Glycerol 3-phosphate (R00847, EC 2.7.1.30). Catalysed by glycerol kinase: glpK (ACMGE4_05190).
- Diglucosyldiacylglycerol <=> Glycerophosphoglycoglycerolipid. Phosphatidylglycerol + Diglucosyldiacylglycerol <=> 1,2-Diacyl-sn-glycerol + Glycerophosphoglycoglycerolipid (R05081, EC 2.7.8.20). Catalysed by lipoteichoic acid synthase: ltaS (ACMGE4_07835).
- alpha-Kojibiosyldiacylglycerol <=> Glycerophosphoglycoglycerolipid. Phosphatidylglycerol + alpha-Kojibiosyldiacylglycerol <=> 1,2-Diacyl-sn-glycerol + Glycerophosphoglycoglycerolipid (R10849, EC 2.7.8.20). Catalysed by lipoteichoic acid synthase: ltaS.
- N-Acetyl-D-glucosamine 6-phosphate <=> D-Glucosamine 6-phosphate. N-Acetyl-D-glucosamine 6-phosphate + H2O <=> D-Glucosamine 6-phosphate + Acetate (R02059, EC 3.5.1.25). Catalysed by N-acetylglucosamine-6-phosphate deacetylase: nagA (ACMGE4_01635).
- CDP-diacylglycerol <=> Phosphatidylglycerophosphate. CDP-diacylglycerol + sn-Glycerol 3-phosphate <=> CMP + Phosphatidylglycerophosphate (R01801, EC 2.7.8.5). Catalysed by CDP-diacylglycerol---glycerol-3-phosphate 3-phosphatidyltransferase: pgsA (ACMGE4_05345).
- Cardiolipin <=> Phosphatidylglycerol. 2 Phosphatidylglycerol <=> Cardiolipin + Glycerol (R07390, EC 2.7.8.-). Catalysed by cardiolipin synthase A/B: cls (ACMGE4_00465).
- D-Ornithine <=> 5-Amino-2-oxopentanoic acid. D-Ornithine + 2-Oxo acid <=> 5-Amino-2-oxopentanoic acid + D-Amino acid (R02459, EC 2.6.1.21). Catalysed by D-alanine transaminase: dat.
- Formamide <=> Ammonia. Formamide + H2O <=> Formate + Ammonia (R00524, EC 3.5.1.49). Catalysed by formamidase: fmdA (ACMGE4_02070).
- ITP <=> IDP. ATP + IDP <=> ADP + ITP (R00722, EC 2.7.4.6). Catalysed by nucleoside-diphosphate kinase: ndk.
- Ethanol <=> Acetaldehyde. Ethanol + NAD+ <=> Acetaldehyde + NADH + H+ (R00754, EC 1.1.1.1). Catalysed by S-(hydroxymethyl)glutathione dehydrogenase / alcohol dehydrogenase: ACMGE4_10870.
- Acyl-[acyl-carrier protein] <=> trans-2,3-Dehydroacyl-[acyl-carrier protein]. Acyl-[acyl-carrier protein] + NADP+ <=> trans-2,3-Dehydroacyl-[acyl-carrier protein] + NADPH + H+ (R01404, EC 1.3.1.10). Catalysed by enoyl-[acyl-carrier protein] reductase I: fabI.
- Butanoylphosphate <=> Butanoic acid. ATP + Butanoic acid <=> ADP + Butanoylphosphate (R01688, EC 2.7.2.7). Catalysed by butyrate kinase: buk (ACMGE4_10545).
- Nicotinamide-beta-riboside <=> Nicotinamide. Nicotinamide-beta-riboside + Orthophosphate <=> Nicotinamide + alpha-D-Ribose 1-phosphate (R02294, EC 2.4.2.1). Catalysed by purine-nucleoside phosphorylase: deoD.
- Nicotinamide D-ribonucleotide <=> NAD+. ATP + Nicotinamide D-ribonucleotide <=> Diphosphate + NAD+ (R00137, EC 2.7.7.1, 2.7.7.18). Catalysed by nicotinate-nucleotide adenylyltransferase: nadD; HTH-type transcriptional regulator, transcriptional repressor of NAD biosynthesis genes: ACMGE4_02395.
- Nicotinamide-beta-riboside <=> Nicotinamide D-ribonucleotide. ATP + Nicotinamide-beta-riboside <=> ADP + Nicotinamide D-ribonucleotide (R02324, EC 2.7.1.22). Catalysed by HTH-type transcriptional regulator, transcriptional repressor of NAD biosynthesis genes: ACMGE4_02395.
- Deoxycytidine <=> Deoxyuridine. Deoxycytidine + H2O <=> Deoxyuridine + Ammonia (R02485, EC 3.5.4.5). Catalysed by cytidine deaminase: cdd.
- Deoxyuridine <=> Uracil. Deoxyuridine + Orthophosphate <=> Uracil + 2-Deoxy-D-ribose 1-phosphate (R02484, EC 2.4.2.1). Catalysed by purine-nucleoside phosphorylase: deoD.
- 2-Deoxy-D-ribose 1-phosphate <=> 2-Deoxy-D-ribose 5-phosphate (R02749, EC 5.4.2.7). Catalysed by phosphopentomutase: deoB.
- 2-Deoxy-D-ribose 5-phosphate <=> D-Glyceraldehyde 3-phosphate. 2-Deoxy-D-ribose 5-phosphate <=> D-Glyceraldehyde 3-phosphate + Acetaldehyde (R01066, EC 4.1.2.4). Catalysed by deoxyribose-phosphate aldolase: deoC (ACMGE4_00145).
- UDP-N-acetylmuramoyl-L-alanine <=> UDP-N-acetylmuramoyl-L-alanyl-D-glutamate. ATP + UDP-N-acetylmuramoyl-L-alanine + D-Glutamate <=> ADP + Orthophosphate + UDP-N-acetylmuramoyl-L-alanyl-D-glutamate (R02783, EC 6.3.2.9). Catalysed by UDP-N-acetylmuramoylalanine--D-glutamate ligase: murD (ACMGE4_06265).
- UDPMurNAc(oyl-L-Ala-D-gamma-Glu-L-Lys-D-Ala-D-Ala) <=> MurAc(oyl-L-Ala-D-gamma-Glu-L-Lys-D-Ala-D-Ala)-diphospho-undecaprenol. UDPMurNAc(oyl-L-Ala-D-gamma-Glu-L-Lys-D-Ala-D-Ala) + di-trans,poly-cis-Undecaprenyl phosphate <=> UMP + MurAc(oyl-L-Ala-D-gamma-Glu-L-Lys-D-Ala-D-Ala)-diphospho-undecaprenol (R05629, EC 2.7.8.13). Catalysed by phospho-N-acetylmuramoyl-pentapeptide-transferase: mraY.
- Undecaprenyl-diphospho-N-acetylmuramoyl-(N-acetylglucosamine)-L-alanyl-D-isoglutaminyl-L-lysyl-D-alanyl-D-alanine <=> Undecaprenyl-diphospho-N-acetylmuramoyl-(N-acetylglucosamine)-L-alanyl-D-isoglutaminyl-L-lysyl-(glycyl)-D-alanyl-D-alanine. Glycyl-tRNA(Gly) + Undecaprenyl-diphospho-N-acetylmuramoyl-(N-acetylglucosamine)-L-alanyl-D-isoglutaminyl-L-lysyl-D-alanyl-D-alanine <=> tRNA(Gly) + Undecaprenyl-diphospho-N-acetylmuramoyl-(N-acetylglucosamine)-L-alanyl-D-isoglutaminyl-L-lysyl-(glycyl)-D-alanyl-D-alanine (R08776, EC 2.3.2.16). Catalysed by peptidoglycan pentaglycine glycine transferase (the first glycine): ACMGE4_09860.
- Pantetheine <=> Pantetheine 4'-phosphate. ATP + Pantetheine <=> ADP + Pantetheine 4'-phosphate (R02971, EC 2.7.1.33). Catalysed by type II pantothenate kinase: coaW.
- 3-Mercaptolactate <=> Mercaptopyruvate. 3-Mercaptolactate + NAD+ <=> Mercaptopyruvate + NADH + H+ (R03104, EC 1.1.1.27). Catalysed by L-lactate dehydrogenase: ACMGE4_10945.
- 2',3'-Cyclic AMP <=> 3'-AMP. 2',3'-Cyclic AMP + H2O <=> 3'-AMP (R03537, EC 3.1.4.16). Catalysed by 2',3'-cyclic-nucleotide 2'-phosphodiesterase / 3'-nucleotidase: ACMGE4_01180.
- 3'-AMP <=> Adenosine. 3'-AMP + H2O <=> Adenosine + Orthophosphate (R01562, EC 3.1.3.6). Catalysed by 2',3'-cyclic-nucleotide 2'-phosphodiesterase / 3'-nucleotidase: ACMGE4_01180.
- 2',3'-Cyclic UMP <=> 3'-UMP. 2',3'-Cyclic UMP + H2O <=> 3'-UMP (R03538, EC 3.1.4.16). Catalysed by 2',3'-cyclic-nucleotide 2'-phosphodiesterase / 3'-nucleotidase: ACMGE4_01180.
- 3'-UMP <=> Uridine. 3'-UMP + H2O <=> Uridine + Orthophosphate (R01877, EC 3.1.3.6). Catalysed by 2',3'-cyclic-nucleotide 2'-phosphodiesterase / 3'-nucleotidase: ACMGE4_01180.
- Carbamate <=> Carbamoyl phosphate. ATP + Carbamate <=> ADP + Carbamoyl phosphate (R01395, EC 6.3.5.5). Catalysed by carbamoyl-phosphate synthase large subunit: carB; carbamoyl-phosphate synthase small subunit: carA.
- D-Allose 6-phosphate <=> D-Allulose 6-phosphate (R09030, EC 5.3.1.6). Catalysed by ribose 5-phosphate isomerase B: rpiB.
- Glutaminyl-tRNA <=> L-Glutamyl-tRNA(Gln). Glutaminyl-tRNA + L-Glutamate + Orthophosphate + ADP <=> L-Glutamyl-tRNA(Gln) + L-Glutamine + ATP + H2O (R03905, EC 6.3.5.7). Catalysed by aspartyl-tRNA(Asn)/glutamyl-tRNA(Gln) amidotransferase subunit B: gatB (ACMGE4_01140); aspartyl-tRNA(Asn)/glutamyl-tRNA(Gln) amidotransferase subunit C: gatC (ACMGE4_01130).
- L-Glutamyl-tRNA(Gln) <=> L-Glutamate. ATP + L-Glutamate + tRNA(Gln) <=> AMP + Diphosphate + L-Glutamyl-tRNA(Gln) (R03651, EC 6.1.1.24). Catalysed by nondiscriminating glutamyl-tRNA synthetase: gltX.
- 2',3'-Cyclic CMP <=> 3'-CMP. 2',3'-Cyclic CMP + H2O <=> 3'-CMP (R03929, EC 3.1.4.16). Catalysed by 2',3'-cyclic-nucleotide 2'-phosphodiesterase / 3'-nucleotidase: ACMGE4_01180.
- 3'-CMP <=> Cytidine. 3'-CMP + H2O <=> Cytidine + Orthophosphate (R02370, EC 3.1.3.6). Catalysed by 2',3'-cyclic-nucleotide 2'-phosphodiesterase / 3'-nucleotidase: ACMGE4_01180.
- 2',3'-Cyclic GMP <=> Guanosine 3'-phosphate. 2',3'-Cyclic GMP + H2O <=> Guanosine 3'-phosphate (R05135, EC 3.1.4.16). Catalysed by 2',3'-cyclic-nucleotide 2'-phosphodiesterase / 3'-nucleotidase: ACMGE4_01180.
- Guanosine 3'-phosphate <=> Guanosine. Guanosine 3'-phosphate + H2O <=> Guanosine + Orthophosphate (R02148, EC 3.1.3.6). Catalysed by 2',3'-cyclic-nucleotide 2'-phosphodiesterase / 3'-nucleotidase: ACMGE4_01180.
- trans-3-Chloroallyl aldehyde <=> trans-3-Chloro-2-propene-1-ol. trans-3-Chloro-2-propene-1-ol + NAD+ <=> trans-3-Chloroallyl aldehyde + NADH + H+ (R05233, EC 1.1.1.1). Catalysed by S-(hydroxymethyl)glutathione dehydrogenase / alcohol dehydrogenase: ACMGE4_10870.
- cis-3-Chloroallyl aldehyde <=> cis-3-Chloro-2-propene-1-ol. cis-3-Chloro-2-propene-1-ol + NAD+ <=> cis-3-Chloroallyl aldehyde + NADH + H+ (R05234, EC 1.1.1.1). Catalysed by S-(hydroxymethyl)glutathione dehydrogenase / alcohol dehydrogenase: ACMGE4_10870.
- Chloroacetic acid <=> Glycolate. Chloroacetic acid + H2O <=> Glycolate + Hydrochloric acid (R05287, EC 3.8.1.2). Catalysed by 2-haloacid dehalogenase: ACMGE4_10815.
- 4-Chlorocatechol <=> 5-Chloro-2-hydroxymuconic semialdehyde. 4-Chlorocatechol + Oxygen <=> 5-Chloro-2-hydroxymuconic semialdehyde (R05406, EC 1.13.11.2). Catalysed by catechol 2,3-dioxygenase: ACMGE4_10800.
- scyllo-Inositol <=> 2,4,6/3,5-Pentahydroxycyclohexanone. scyllo-Inositol + NADP+ <=> 2,4,6/3,5-Pentahydroxycyclohexanone + NADPH + H+ (R09954, EC 1.1.1.-). Catalysed by scyllo-inositol 2-dehydrogenase (NADP+): ACMGE4_01030.
- (S)-2-Aminobutanoate <=> 2-Oxobutanoate. (S)-2-Aminobutanoate + 2-Oxoglutarate <=> 2-Oxobutanoate + L-Glutamate (R10991, EC 2.6.1.42). Catalysed by branched-chain amino acid aminotransferase: ACMGE4_12025.
- Acyl-[acyl-carrier protein] <=> Acyl phosphate. Acyl-[acyl-carrier protein] + Orthophosphate <=> Acyl phosphate + Acyl-carrier protein (R12240, EC 2.3.1.274). Catalysed by phosphate acyltransferase: plsX (ACMGE4_05675).
- Acyl-[acyl-carrier protein] + Malonyl-[acyl-carrier protein] <=> 3-Oxoacyl-[acyl-carrier protein] + CO2 + Acyl-carrier protein (R02768, EC 2.3.1.179). Catalysed by 3-oxoacyl-[acyl-carrier-protein] synthase II: fabF.

## Other genes on the map
- atpB (ACMGE4_00355): F-type H+-transporting ATPase subunit a [K02108]
- atpE (ACMGE4_00360): F-type H+-transporting ATPase subunit c [K02110]
- atpA (ACMGE4_00375): F-type H+/Na+-transporting ATPase subunit alpha [K02111; EC 7.1.2.2, 7.2.2.1]
- atpD (ACMGE4_00385): F-type H+/Na+-transporting ATPase subunit beta [K02112; EC 7.1.2.2, 7.2.2.1]
- atpH (ACMGE4_00370): F-type H+-transporting ATPase subunit delta [K02113]
- atpG (ACMGE4_00380): F-type H+-transporting ATPase subunit gamma [K02115]
- ACMGE4_02600: transglycosylase domain-containing protein [K03693]
- qcrB (ACMGE4_04350): quinol---cytochrome c reductase cytochrome b subunit, bacillus type [K03887; EC 7.1.1.8]
- ACMGE4_01100: D-alanyl-D-alanine carboxypeptidase family protein [K07260; EC 3.4.17.14]

## Modules complete in this genome
- Cysteine biosynthesis, serine => cysteine (M00021)
- Shikimate pathway, phosphoenolpyruvate + erythrose-4P => chorismate (M00022)
- Riboflavin biosynthesis, plants and bacteria, GTP => riboflavin/FMN/FAD (M00125)
- De novo purine biosynthesis, PRPP + glutamine => IMP (M00048)
- Adenine ribonucleotide biosynthesis, IMP => ADP,ATP (M00049)
- Deoxyribonucleotide biosynthesis, ADP/GDP/CDP/UDP => dATP/dGTP/dCTP/dUTP (M00053)
- Formaldehyde assimilation, ribulose monophosphate pathway (M00345)
- Histidine degradation, histidine => N-formiminoglutamate => glutamate (M00045)
- Citrate cycle, first carbon oxidation, oxaloacetate => 2-oxoglutarate (M00010)
- Citrate cycle, second carbon oxidation, 2-oxoglutarate => oxaloacetate (M00011)
- Glycolysis, core module involving three-carbon compounds (M00002)
- Gluconeogenesis, oxaloacetate => fructose-6P (M00003)
- Glycolysis (Embden-Meyerhof pathway), glucose => pyruvate (M00001)
- Menaquinone biosynthesis, chorismate (+ polyprenyl-PP) => menaquinol (M00116)
- Pentose phosphate pathway, non-oxidative phase, fructose-6P => ribose-5P (M00007)
- Coenzyme A biosynthesis, pantothenate => CoA (M00120)
- C5 isoprenoid biosynthesis, non-mevalonate pathway (M00096)
- Cytochrome bc1 complex respiratory unit (M00151)
- UDP-Glc biosynthesis, Glc => UDP-Glc (M00549)
- F-type ATPase, prokaryotes and chloroplasts (M00157)
- Phosphate acetyltransferase-acetate kinase pathway, acetyl-CoA => acetate (M00579)
- Fatty acid biosynthesis, elongation (M00083)
- Glycogen biosynthesis, glucose-1P => glycogen/starch (M00854)
- Lipoic acid biosynthesis, animals and bacteria, octanoyl-ACP => dihydrolipoyl-H => dihydrolipoyl-E2 (M00883)
- Proline metabolism (M00972)
- UDP-GlcNAc biosynthesis, prokaryotes, Fru-6P => UDP-GlcNAc (M00909)
- Pyridoxal phosphate biosynthesis, R5P + glyceraldehyde-3P + glutamine => pyridoxal-P (M00916)
- Thiamine salvage pathway, HMP/HET => TMP (M00899)
- UDP-MurNAc biosynthesis, Fru-6P => UDP-MurNAc (M00995)
- PreQ1 biosynthesis, GTP => 7-Aminomethyl-7-deazaguanine (M00988)
- UDP-ManNAcA biosynthesis, UDP-GlcNAc => UDP-ManNAcA (M01014)
